Arnold2014_fum2_Cold_Loopless_tpt1 (HAHerrmann/FluxSamplingCol0Fum2): pyruvate metabolism
Organism: Arabidopsis thaliana
19 reactions and 24 genes.

- Nicotinamide adenine dinucleotide phosphate - reduced + Oxaloacetate → Malate + Nicotinamide adenine dinucleotide phosphate in the cytosol. Mal dehydrogenase (EC 1.1.1.82), encoded by AT5G58330. Closed in the default model.
- Nicotinamide adenine dinucleotide phosphate + Malate + H+, proton → Nicotinamide adenine dinucleotide phosphate - reduced + CO2, carbon dioxide + Pyruvate in the cytosol. Mal dehydrogenase (EC 1.1.1.40), encoded by 4*(NADP-ME1 or NADP-ME2 or NADP-ME3). Closed in the default model.
- Nicotinamide adenine dinucleotide phosphate - reduced + H+, proton + Oxaloacetate → Malate + Nicotinamide adenine dinucleotide phosphate in the mitochondrion. Mal dehydrogenase (EC 1.1.1.82), encoded by AT5G58330. Closed in the default model.
- Isocitrate + Nicotinamide adenine dinucleotide phosphate → Nicotinamide adenine dinucleotide phosphate - reduced + alpha-Ketoglutarate, 2-Oxoglutarate + CO2, carbon dioxide in the mitochondrion. iCit dehydrogenase (EC 1.1.1.42), encoded by AT5G14590. Closed in the default model.
- Orthophosphate + Adenosine triphosphate + Pyruvate ⇌ Diphosphate, Pyrophosphate + Phosphoenolpyruvate + 2 H+, proton + Adenosine 5-phosphate in the chloroplast. Pyr phosphate dikinase (EC 2.7.9.1), encoded by PPDK.
- Oxaloacetate + H+, proton + Nicotinamide adenine dinucleotide phosphate - reduced → Nicotinamide adenine dinucleotide phosphate + Malate in the chloroplast. Mal dehydrogenase (EC 1.1.1.82), encoded by AT5G58330. Closed in the default model.
- Nicotinamide adenine dinucleotide phosphate + Malate → CO2, carbon dioxide + Pyruvate + Nicotinamide adenine dinucleotide phosphate - reduced in the chloroplast. Mal dehydrogenase (EC 1.1.1.40), encoded by 4*(NADP-ME2 or NADP-ME3 or NADP-ME4). Closed in the default model.
- Nicotinamide adenine dinucleotide + Malate → Oxaloacetate + Nicotinamide adenine dinucleotide - reduced + H+, proton in the chloroplast. Mal dehydrogenase (EC 1.1.1.37), encoded by mMDH1 or MDH or PMDH1 or c-NAD-MDH1 or PMDH2. Closed in the default model.
- Acetyl-Coenzyme A + Oxaloacetate + H2O, water → H+, proton + Coenzyme A + Citrate in the chloroplast. Cit synthase (EC 2.3.3.1), encoded by ATCS. Closed in the default model.
- Citrate → H2O, water + cis-Aconitate in the chloroplast. Aconitase dehydration (EC 4.2.1.3), encoded by ACO3 or ACO2. Closed in the default model.
- cis-Aconitate + H2O, water → Isocitrate in the chloroplast. Aconitase hydration (EC 4.2.1.3), encoded by ACO3 or ACO2. Closed in the default model.
- Nicotinamide adenine dinucleotide phosphate + Isocitrate → alpha-Ketoglutarate, 2-Oxoglutarate + Nicotinamide adenine dinucleotide phosphate - reduced + CO2, carbon dioxide in the chloroplast. iCit dehydrogenase (EC 1.1.1.42), encoded by cICDH or AT5G14590 or ICDH. Closed in the default model.
- Acetyl-Coenzyme A + Oxaloacetate + H2O, water → Citrate + H+, proton + Coenzyme A in the cytosol. Cit synthase (EC 2.3.3.1), encoded by CSY2 or CSY3. Closed in the default model.
- Citrate → H2O, water + cis-Aconitate in the cytosol. Aconitase dehydration (EC 4.2.1.3), encoded by ACO1 or ACO3 or ACO2. Closed in the default model.
- H2O, water + cis-Aconitate → Isocitrate in the cytosol. Aconitase hydration (EC 4.2.1.3), encoded by ACO1 or ACO3 or ACO2. Closed in the default model.
- Isocitrate + Nicotinamide adenine dinucleotide + H+, proton → CO2, carbon dioxide + alpha-Ketoglutarate, 2-Oxoglutarate + Nicotinamide adenine dinucleotide - reduced in the cytosol. iCit dehydrogenase (EC 1.1.1.41), encoded by IDH-IV. Closed in the default model.
- Isocitrate + Nicotinamide adenine dinucleotide phosphate + H+, proton → Nicotinamide adenine dinucleotide phosphate - reduced + CO2, carbon dioxide + alpha-Ketoglutarate, 2-Oxoglutarate in the cytosol. iCit dehydrogenase (EC 1.1.1.42), encoded by cICDH. Closed in the default model.
- Isocitrate → Succinate + Glyoxylate in the cytosol. iCit lyase (EC 4.1.3.1), encoded by ICL. Closed in the default model.
- Glyoxylate + Acetyl-Coenzyme A + H2O, water → Malate + H+, proton + Coenzyme A in the cytosol. Mal synthase (EC 2.3.3.9), encoded by MLS. Closed in the default model.

Genes: PPDK, 4*, NADP-ME1, NADP-ME2, NADP-ME3, NADP-ME4, mMDH1, MDH, PMDH1, c-NAD-MDH1, PMDH2, AT5G58330, CSY2, CSY3, ATCS, ACO1, ACO3, ACO2, IDH-IV, cICDH, AT5G14590, ICDH, ICL, MLS